Path2Models BMID000000140465: One carbon pool by folate
Organism: Aggregatibacter aphrophilus (strain NJ8700)
25 reactions and 24 genes.
The model assigns no subsystems; reactions are grouped by the KEGG pathway of their KEGG reaction, so a group may be only a fragment of its pathway. Arrows are two-way because the pipeline did not curate directions.

1. 5,10-Methylenetetrahydrofolate:dUMP C-methyltransferase (MNXR5095_i), EC 2.1.1.45
   (6R)-5,10-methylenetetrahydrofolate + dUMP <-> dTMP + dihydrofolate(2-)  (intracellular)
   Genes: NT05HA_0084 or MetaCyc_GHVL_84_MONOMER
   KEGG R02101

2. 5,6,7,8-tetrahydrofolate:NAD+ oxidoreductase (MNXR14705_i), EC 1.5.1.3
   H(+) + NADH(2-) + dihydrofolate(2-) <-> (6S)-5,6,7,8-tetrahydrofolate + NAD(+)  (intracellular)
   Genes: NT05HA_1524
   KEGG R00936

3. dihydrofolate:NAD+ oxidoreductase (MNXR14999_i), EC 1.5.1.3
   H(+) + NADH(2-) + folate <-> dihydrofolate(2-) + NAD(+)  (intracellular)
   Genes: NT05HA_1524
   KEGG R02235

4. 5,6,7,8-tetrahydrofolate:NADP+ oxidoreductase (MNXR1561_i), EC 1.5.1.3
   H(+) + dihydrofolate(2-) + NADPH <-> NADP(+) + (6S)-5,6,7,8-tetrahydrofolate  (intracellular)
   Genes: NT05HA_1524 or MetaCyc_GHVL_1486_MONOMER
   KEGG R00939

5. dihydrofolate:NADP+ oxidoreductase (MNXR2269_i), EC 1.5.1.3
   H(+) + NADPH + folate <-> dihydrofolate(2-) + NADP(+)  (intracellular)
   Genes: NT05HA_1524
   KEGG R02236

6. 5-methyltetrahydrofolate:NADP+ oxidoreductase (MNXR3645_i), EC 1.5.1.20, 1.7.99.5
   H(+) + (6R)-5,10-methylenetetrahydrofolate + NADPH <-> 5-methyltetrahydrofolate(2-) + NADP(+)  (intracellular)
   Genes: NT05HA_0300
   KEGG R01224

7. 5-Methyltetrahydrofolate:L-homocysteine S-methyltransferase (MNXR3495_i), EC 2.1.1.13, 2.1.1.14
   L-methionine zwitterion + (6S)-5,6,7,8-tetrahydrofolate <-> homocysteine zwitterion + 5-methyltetrahydrofolate(2-)  (intracellular)
   Genes: NT05HA_0674 or NT05HA_0341 or MetaCyc_GHVL_660_MONOMER
   KEGG R00946

8. 5-methyltetrahydrofolate:NAD+ oxidoreductase (MNXR3644_i), EC 1.5.1.20
   H(+) + NADH(2-) + (6R)-5,10-methylenetetrahydrofolate <-> 5-methyltetrahydrofolate(2-) + NAD(+)  (intracellular)
   Genes: NT05HA_0300 or MetaCyc_GHVL_297_MONOMER or MetaCyc_GHVL_298_MONOMER
   KEGG R07168

9. 5-methyltetrahydrofolate:ferredoxin oxidoreductase (MNXR8683_i), EC 1.5.7.1
   2 H(+) + 2 reduced ferredoxin + (6R)-5,10-methylenetetrahydrofolate <-> 2 oxidized ferredoxin + 5-methyltetrahydrofolate(2-)  (intracellular)
   Genes: NT05HA_0300 or MetaCyc_GHVL_297_MONOMER or MetaCyc_GHVL_298_MONOMER
   KEGG R01217

10. Trimethylsulfonium:tetrahydrofolate N-methyltransferase (MNXR15078_i), EC 2.1.1.19
   H(+) + 5-methyltetrahydrofolate(2-) + dimethyl sulfide <-> trimethylsulfonium + (6S)-5,6,7,8-tetrahydrofolate  (intracellular)
   KEGG R02573

11. 10-Formyltetrahydrofolate:5'-phosphoribosylglycinamide formyltransferase (MNXR2551_i), EC 2.1.2.2
   H(+) + N(2)-formyl-N(1)-(5-phospho-D-ribosyl)glycinamide(2-) + (6S)-5,6,7,8-tetrahydrofolate <-> 10-formyltetrahydrofolate(2-) + N(1)-(5-phospho-D-ribosyl)glycinamide(1-)  (intracellular)
   Genes: NT05HA_1763 or NT05HA_1915 or NT05HA_1329 or MetaCyc_GHVL_1726_MONOMER
   KEGG R04325

12. 10-Formyltetrahydrofolate:5'-phosphoribosyl-5-amino-4-imidazolecarboxamide formyltransferase (MNXR588_i), EC 2.1.2.3
   10-formyltetrahydrofolate(2-) + 5-amino-1-(5-phospho-D-ribosyl)imidazole-4-carboxamide(2-) <-> 5-formamido-1-(5-phospho-D-ribosyl)imidazole-4-carboxamide(2-) + (6S)-5,6,7,8-tetrahydrofolate  (intracellular)
   Genes: NT05HA_1329 or NT05HA_1763 or NT05HA_1915 or MetaCyc_GHVL_1294_MONOMER or MetaCyc_GHVL_1358_MONOMER
   KEGG R04560

13. 5,10-Methylenetetrahydrofolate:glycine hydroxymethyltransferase (MNXR2619_i), EC 2.1.2.1
   (6R)-5,10-methylenetetrahydrofolate + H2O + glycine <-> L-serine + (6S)-5,6,7,8-tetrahydrofolate  (intracellular)
   Genes: NT05HA_1325 or MetaCyc_GHVL_1290_MONOMER
   KEGG R00945

14. 10-Formyltetrahydrofolate amidohydrolase (MNXR2317_i), EC 3.5.1.10
   H2O + 10-formyltetrahydrofolate(2-) <-> H(+) + formate + (6S)-5,6,7,8-tetrahydrofolate  (intracellular)
   Genes: NT05HA_0883 or MetaCyc_GHVL_861_MONOMER
   KEGG R00944

15. Formate:tetrahydrofolate ligase (ADP-forming) (MNXR2319_i), EC 3.5.4.9, 6.3.4.3
   ATP + formate + (6S)-5,6,7,8-tetrahydrofolate <-> 10-formyltetrahydrofolate(2-) + ADP + phosphate  (intracellular)
   Genes: NT05HA_1329 or NT05HA_1763 or NT05HA_1915 or MetaCyc_GHVL_1649_MONOMER
   KEGG R00943

16. 5,10-Methenyltetrahydrofolate 5-hydrolase (decyclizing) (MNXR3641_i), EC 3.5.4.9, 6.3.4.3
   H2O + (6R)-5,10-methenyltetrahydrofolate <-> H(+) + 10-formyltetrahydrofolate(2-)  (intracellular)
   Genes: NT05HA_1689 or MetaCyc_GHVL_1649_MONOMER
   KEGG R01655

17. 10-Formyltetrahydrofolate:L-methionyl-tRNA N-formyltransferase (MNXR55425_i), EC 2.1.2.9
   (6S)-5,6,7,8-tetrahydrofolate + N-formylmethionyl-tRNA(fMet) <-> 10-formyltetrahydrofolate(2-) + Met-tRNA(Met)  (intracellular)
   Genes: NT05HA_2137
   KEGG R03940

18. R04326 (MNXR15637_i), EC 2.1.2.2
   H2O + N(1)-(5-phospho-D-ribosyl)glycinamide(1-) + (6R)-5,10-methenyltetrahydrofolate <-> 2 H(+) + N(2)-formyl-N(1)-(5-phospho-D-ribosyl)glycinamide(2-) + (6S)-5,6,7,8-tetrahydrofolate  (intracellular)
   Genes: NT05HA_1763 or NT05HA_1915
   KEGG R04326

19. 5,6,7,8-tetrahydrofolate:NAD+ oxidoreductase (MNXR14706_i), EC 1.5.1.3
   2 H(+) + 2 NADH(2-) + folate <-> (6S)-5,6,7,8-tetrahydrofolate + 2 NAD(+)  (intracellular)
   Genes: NT05HA_1524
   KEGG R00937

20. 5,10-methylenetetrahydrofolate:NAD+ oxidoreductase (MNXR3643_i), EC 1.5.1.15, 1.5.1.5
   (6R)-5,10-methylenetetrahydrofolate + NAD(+) <-> NADH(2-) + (6R)-5,10-methenyltetrahydrofolate  (intracellular)
   Genes: NT05HA_1689 or MetaCyc_GHVL_1649_MONOMER
   KEGG R01218

21. 5,10-methylenetetrahydrofolate:NADP+ oxidoreductase (MNXR3642_i), EC 1.5.1.5
   (6R)-5,10-methylenetetrahydrofolate + NADP(+) <-> (6R)-5,10-methenyltetrahydrofolate + NADPH  (intracellular)
   Genes: NT05HA_1689 or MetaCyc_GHVL_1649_MONOMER
   KEGG R01220

22. 5-Formyltetrahydrofolate cyclo-ligase (ADP-forming) (MNXR55443_i), EC 6.3.3.2
   H(+) + ATP + 5-Formyltetrahydrofolate <-> H(+) + (6R)-5,10-methenyltetrahydrofolate + ADP + phosphate  (intracellular)
   Genes: NT05HA_2277
   KEGG R02301

23. 5,6,7,8-tetrahydrofolate:NADP+ oxidoreductase (MNXR14707_i), EC 1.5.1.3
   2 H(+) + 2 NADPH + folate <-> 2 NADP(+) + (6S)-5,6,7,8-tetrahydrofolate  (intracellular)
   Genes: NT05HA_1524
   KEGG R00940

24. 5,10-Methylenetetrahydrofolate:D-alanine 2-hydroxymethyltransferase (MNXR14750_i), EC 2.1.2.7
   D-alanine zwitterion + (6R)-5,10-methylenetetrahydrofolate + H2O <-> 2-methylserine zwitterion + (6S)-5,6,7,8-tetrahydrofolate  (intracellular)
   Genes: NT05HA_1325
   KEGG R01225

25. S-aminomethyldihydrolipoylprotein:(6S)-tetrahydrofolate aminomethyltransferase (ammonia-forming) (MNXR55550_i), EC 2.1.2.10
   NH4(+) + dihydrolipoylprotein + (6R)-5,10-methylenetetrahydrofolate <-> (6S)-5,6,7,8-tetrahydrofolate + S(8)-aminomethyldihydrolipoylprotein  (intracellular)
   Genes: NT05HA_1325
   KEGG R04125

Genes: NT05HA_1763, NT05HA_1915, NT05HA_1329, MetaCyc_GHVL_1726_MONOMER, MetaCyc_GHVL_1294_MONOMER, MetaCyc_GHVL_1358_MONOMER, NT05HA_0084, MetaCyc_GHVL_84_MONOMER, NT05HA_1325, MetaCyc_GHVL_1290_MONOMER, NT05HA_0674, NT05HA_0341, MetaCyc_GHVL_660_MONOMER, NT05HA_0883, MetaCyc_GHVL_861_MONOMER, NT05HA_1524, MetaCyc_GHVL_1486_MONOMER, NT05HA_0300, MetaCyc_GHVL_297_MONOMER, MetaCyc_GHVL_298_MONOMER, NT05HA_1689, MetaCyc_GHVL_1649_MONOMER, NT05HA_2277, NT05HA_2137